KBase model GCF_000577895.1, a genome-scale metabolic model of Clostridium bornimense: subsystems with one or two reactions
The model file names no subsystems; reactions are grouped by the subsystem or pathway that their identifiers have in BiGG, VMH, KEGG or MetaCyc, so a group may be only a fragment of its pathway.

Biosynthesis of siderophore group nonribosomal peptides
1. Isochorismate pyruvate-hydrolase, EC 3.3.2.1
   H2O + Isochorismate -> Pyruvate + 2,3-Dihydroxy-2,3-dihydrobenzoate  (cytosol)
   Genes: CM240_RS11040

Benzoate degradation
1. (S)-3-Hydroxybutanoyl-CoA:NADP+ oxidoreductase, EC 1.1.1.157
   NADP + (S)-3-Hydroxybutyryl-CoA <-> NADPH + H+ + Acetoacetyl-CoA  (cytosol)
   Genes: CM240_RS05780

Cysteine Metabolism
1. Sulfate adenyltransferase
   H2O + ATP + GTP + Sulfate <-> Phosphate + PPi + GDP + H+ + APS  (cytosol)
   Genes: CM240_RS13815
2. O3-acetyl-L-serine:thiosulfate 2-amino-2-carboxyethyltransferase (reducing, L-cysteine-forming), EC 2.5.1.47, 2.5.1.49
   H2S2O3 + O-Acetyl-L-serine + trdrd -> Acetate + H+ + Sulfite + L-Cysteine + trdox  (cytosol)
   Genes: CM240_RS03675 and CM240_RS06685

S-adenosyl-L-methionine cycle I
1. S-ribosylhomocysteine lyase, EC 4.4.1.21
   S-Ribosylhomocysteine -> Homocysteine + 4-5-dihydroxy-2-3-pentanedione  (cytosol)
   Genes: CM240_RS10070

Methane metabolism
1. ATP:D-fructose-6-phosphate 1-phosphotransferase, EC 2.7.1.11
   ATP + D-fructose-6-phosphate <-> ADP + H+ + D-fructose-1,6-bisphosphate  (cytosol)
   Genes: CM240_RS02805 and CM240_RS06460 and CM240_RS10640
2. D-fructose-1,6-bisphosphate D-glyceraldehyde-3-phosphate-lyase (glycerone-phosphate-forming), EC 4.1.2.13
   D-fructose-1,6-bisphosphate <-> Glycerone-phosphate + Glyceraldehyde3-phosphate  (cytosol)
   Genes: CM240_RS05405

(aminomethyl)phosphonate degradation
1. diphosphate phosphohydrolase, EC 3.6.1.1
   H2O + PPi -> 2 Phosphate + H+  (cytosol)
   Genes: CM240_RS07990 or CM240_RS14370

Methionine Metabolism
1. L-Serine hydro-lyase (adding homocysteine), EC 4.2.1.22
   L-Serine + Homocysteine <-> H2O + Cystathionine  (cytosol)
   Genes: CM240_RS06315

Taurine and hypotaurine metabolism
1. ATP:acetate phosphotransferase, EC 2.7.2.1, 2.7.2.15
   ATP + Acetate <-> ADP + Acetylphosphate  (cytosol)
   Genes: CM240_RS09390
2. acetyl-CoA:phosphate acetyltransferase, EC 2.3.1.8
   Phosphate + Acetyl-CoA <-> CoA + Acetylphosphate  (cytosol)
   Genes: CM240_RS09395

Transport, Vacuolar
1. H2Ot5
   H2O [cytosol] -> H2O [extracellular space]

Purine and Pyrimidine Biosynthesis
1. dihydroorotic acid (menaquinone-8), EC 1.3.3.1
   S-Dihydroorotate + Menaquinone 8 -> Orotate + Menaquinol 8  (cytosol)
   Genes: CM240_RS10730 and CM240_RS10725

Fatty Acid Degradation
1. (S)-3-Hydroxybutanoyl-CoA:NAD+ oxidoreductase, EC 1.1.1.211, 1.1.1.35
   NAD + (S)-3-Hydroxybutyryl-CoA <-> NADH + H+ + Acetoacetyl-CoA  (cytosol)
   Genes: CM240_RS05780
2. Acetyl-CoA:acetyl-CoA C-acetyltransferase, EC 2.3.1.9
   2 Acetyl-CoA <-> CoA + Acetoacetyl-CoA  (cytosol)
   Genes: CM240_RS11320 or CM240_RS11320

poly(ribitol phosphate) wall teichoic acid biosynthesis I (B. subtilis)
1. UDP-N-acetyl-D-mannosamine:N-acetyl-beta-D-glucosaminyldiphosphoundecaprenol beta-1,4-N-acetylmannosaminyltransferase, EC 2.4.1.187
   UDP-N-acetyl-D-mannosamine + Undecaprenyl diphospho N-acetyl-glucosamine <-> UDP + N-Acetyl-beta-D-mannosaminyl-1,4-N-acetyl-D- glucosaminyldiphosphoundecaprenol  (cytosol)
   Genes: CM240_RS10115

Transport, Outer Membrane Porin
1. NMN permease
   Nicotinamide ribonucleotide [extracellular space] <-> Nicotinamide ribonucleotide [cytosol]
   Genes: CM240_RS11810
2. Potassium uptake, EC 1.A.1.-.-
   K+ [extracellular space] <-> K+ [cytosol]
   Genes: CM240_RS15165

Sulfur metabolism
1. AMP,sulfite:acceptor oxidoreductase (adenosine-5'-phosphosulfate-forming), EC 1.8.99.2
   APS + FADH2 -> FAD + AMP + 2 H+ + Sulfite  (cytosol)
   Genes: CM240_RS13810 and CM240_RS13805

superpathway of phospholipid biosynthesis I (bacteria)
1. acyl-CoA:sn-glycerol-3-phosphate 1-O-acyltransferase, EC 2.3.1.15
   Glycerol-3-phosphate + strcoa -> CoA + 1-octadecanoyl-sn-glycerol 3-phosphate  (cytosol)
   Genes: CM240_RS09375

Carbon fixation in photosynthetic organisms
1. Sedoheptulose 1,7-bisphosphate D-glyceraldehyde-3-phosphate-lyase, EC 4.1.2.-, 4.1.2.13
   Sedoheptulose 1,7-bisphosphate <-> Glycerone-phosphate + D-Erythrose4-phosphate  (cytosol)
   Genes: CM240_RS05405
2. D-Fructose 6-phosphate:D-glyceraldehyde-3-phosphate glycolaldehyde transferase, EC 2.2.1.1
   D-fructose-6-phosphate + Glyceraldehyde3-phosphate <-> D-Xylulose5-phosphate + D-Erythrose4-phosphate  (cytosol)
   Genes: CM240_RS11690 or CM240_RS11695

Peptidoglycan Metabolism
1. Undecaprenyl-diphospho-N-acetylmuramoyl-(N-acetylglucosamine)-, EC 6.3.1.2
   ATP + NH3 + Undecaprenyl-diphospho-N-acetylmuramoyl-(N-acetylglucosamine)-L-alanyl-D-glutamyl-L-lysyl-D-alanyl-D-alanine -> ADP + Phosphate + H+ + Undecaprenyl-diphospho-N-acetylmuramoyl-(N-acetylglucosamine)-L-alanyl-D-glutaminyl-L-lysyl-D-alanyl-D-alanine  (cytosol)
   Genes: CM240_RS05520

Aminobenzoate degradation
1. Acylamide aminohydrolase, EC 3.5.1.4
   H2O + Benzamide -> NH3 + Benzoate  (cytosol)
   Genes: CM240_RS01985
2. 4-Nitrophenyl phosphate phosphohydrolase, EC 3.1.3.1, 3.1.3.2, 3.1.3.41
   H2O + 4-Nitrophenyl phosphate -> Phosphate + PNP  (cytosol)
   Genes: CM240_RS11785 and CM240_RS11790

Pentose and glucuronate interconversions
1. UTP:alpha-D-glucose-1-phosphate uridylyltransferase, EC 2.7.7.9
   UTP + Glucose-1-phosphate <-> PPi + UDP-glucose  (cytosol)
   Genes: CM240_RS10120
2. L-Arabitol:NADP+ 1-oxidoreductase, EC 1.1.1.21
   NADP + L-Lyxitol <-> NADPH + H+ + L-Arabinose  (cytosol)
   Genes: CM240_RS13920

Lipoic acid metabolism
1. ATP:lipoate adenylyltransferase, EC 2.7.7.63
   ATP + Lipoate <-> PPi + Lipoyl-AMP  (cytosol)
   Genes: CM240_RS13875

superoxide radicals degradation
1. Superoxide:superoxide oxidoreductase, EC 1.15.1.1
   2 H+ + 2 O2- -> O2 + H2O2  (cytosol)
   Genes: CM240_RS02035

superpathway of chorismate metabolism
1. GTP 7,8-8,9-dihydrolase, EC 3.5.4.16
   H2O + GTP -> Formate + H+ + 7,8-Dihydroneopterin 3'-triphosphate  (cytosol)
   Genes: CM240_RS01145
2. 1,4-dihydroxy-2-naphthoate octaprenyltransferase, EC 2.5.1.74
   1-4-Dihydroxy-2-naphthoate + Farnesylfarnesylgeraniol -> CO2 + PPi + 2-Demethylmenaquinol 8  (cytosol)

rubber biosynthesis
1. Farnesyl diphosphate:Isopentenyl diphosphate farnesyl cistransferase, EC 2.5.1.-
   Isopentenyldiphosphate + Farnesyldiphosphate -> PPi + H+ + trans,trans,cis-Geranylgeranyl diphosphate  (cytosol)
   Genes: CM240_RS08470 and CM240_RS02275

molybdenum cofactor biosynthesis
1. ATP phosphohydrolase (molybdate-importing), EC 3.6.3.29, 3.A.1.8.-
   H2O [cytosol] + ATP [cytosol] + Molybdate [extracellular space] -> ADP [cytosol] + Phosphate [cytosol] + H+ [cytosol] + Molybdate [cytosol]
   Genes: CM240_RS15410

ATP biosynthesis
1. F(1)-ATPase, EC 3.6.3.14, 7.1.2.2
   ADP [cytosol] + Phosphate [cytosol] + 4 H+ [extracellular space] <-> H2O [cytosol] + ATP [cytosol] + 3 H+ [cytosol]
   Genes: CM240_RS11290 and CM240_RS11285 and CM240_RS11280 and CM240_RS11295

Carbohydrates and related molecules
1. 6-phospho-beta-glucosidase
   H2O + Salicin-6P -> D-glucose-6-phosphate + Saligenin  (cytosol)
   Genes: CM240_RS05160 and CM240_RS08675

adenosylcobalamin biosynthesis II (aerobic)
1. S-adenosyl-L-methionine:uroporphyrinogen-III C-methyltransferase, EC 2.1.1.107
   S-Adenosyl-L-methionine + UroporphyrinogenIII <-> S-Adenosyl-homocysteine + H+ + Precorrin 1  (cytosol)
   Genes: CM240_RS05560
2. S-adenosyl-L-methionine:precorrin-1 C-methyltransferase, EC 2.1.1.107
   S-Adenosyl-L-methionine + Precorrin 1 <-> S-Adenosyl-homocysteine + Precorrin 2  (cytosol)
   Genes: CM240_RS05560

D-Alanine metabolism
1. alanine racemase, EC 5.1.1.1
   L-Alanine <-> D-Alanine  (cytosol)
   Genes: CM240_RS11710
2. D-AlanineD-Alanine ligase (ADP-forming), EC 6.3.2.4
   ATP + 2 D-Alanine -> ADP + Phosphate + H+ + Ala-Ala  (cytosol)

aerobic respiration I (cytochrome c)
1. dihydronicotinamide adenine dinucleotide-coenzyme Q reductase, EC 1.6.5.2, 1.6.5.3, 1.6.5.9
   NADH + H+ + Ubiquinone-8 -> NAD + Ubiquinol-8  (cytosol)
   Genes: CM240_RS14840 and CM240_RS04960

enterobacterial common antigen biosynthesis
1. UDP-N-acetyl-D-glucosamine:undecaprenyl-phosphate N-acetyl-D-glucosamine phosphotransferase, EC 2.7.8.33
   UDP-N-acetylglucosamine + Undecaprenylphosphate <-> UMP + Undecaprenyl diphospho N-acetyl-glucosamine  (cytosol)
   Genes: CM240_RS11330

long-chain fatty acid activation
1. acyl-coenzyme A ligase, EC 6.2.1.3
   ATP + CoA + ocdca -> PPi + AMP + H+ + strcoa  (cytosol)
   Genes: CM240_RS11135 and CM240_RS05080
2. acyl-coenzyme A ligase, EC 6.2.1.3
   ATP + CoA + Myristic acid -> PPi + AMP + H+ + Myristoyl-CoA  (cytosol)
   Genes: CM240_RS11135 and CM240_RS05080

Valine, leucine, and isoleucine metabolism
1. 3-Hydroxy-2-methylpropanoate:NAD+ oxidoreductase, EC 1.1.1.31
   NAD + 3-Hydroxyisobutyrate <-> NADH + H+ + 3-Oxo-2-methylpropanoate  (cytosol)
   Genes: CM240_RS05780
2. 3-isopropylmalate dehydrogenase
   NAD + 2-Isopropylmalate -> NADH + CO2 + 4MOP  (cytosol)

Glycerolipid metabolism
1. Glycerol:NAD+ oxidoreductase, EC 1.1.1.-, 1.1.1.1, 1.1.1.21
   NAD + Glycerol <-> NADH + H+ + D-Glyceraldehyde  (cytosol)
   Genes: CM240_RS00615 and CM240_RS09095
2. D-Glyceraldehyde:NAD+ oxidoreductase, EC 1.2.1.3
   H2O + NAD + D-Glyceraldehyde -> NADH + 2 H+ + Glycerate  (cytosol)
   Genes: CM240_RS01610

Channel-type facilitator
1. potassium transport out via proton antiport, EC 2.A.37.-.-
   H+ [extracellular space] + K+ [cytosol] <-> H+ [cytosol] + K+ [extracellular space]
   Genes: (CM240_RS05460 and CM240_RS10370) or (CM240_RS10365 and CM240_RS05465)

Styrene degradation
1. AMID5, EC 3.5.1.4
   H2O + Acrylamide -> NH3 + Acrylate  (cytosol)
   Genes: CM240_RS01985

Nucleotide Metabolism
1. adenylate kinase (Inorganic triphosphate)
   AMP + Triphosphate <-> ADP + PPi  (cytosol)
   Genes: CM240_RS12015

superpathway of histidine, purine, and pyrimidine biosynthesis
1. (S)-dihydroorotate:quinone oxidoreductase, EC 1.3.3.1, 1.3.5.2
   S-Dihydroorotate + Ubiquinone-8 -> Orotate + Ubiquinol-8  (cytosol)
   Genes: CM240_RS10730 and CM240_RS10725

Tryptophan metabolism
1. Indole-3-acetamide amidohydrolase, EC 3.5.1.4
   H2O + Indole-3-acetamide -> NH3 + Indoleacetate  (cytosol)
   Genes: CM240_RS01985

sedoheptulose bisphosphate bypass
1. ATP:Sedoheptulose 7-phosphate 1-phosphotransferase, EC 2.7.1.11
   ATP + Sedoheptulose7-phosphate <-> ADP + H+ + Sedoheptulose 1,7-bisphosphate  (cytosol)
   Genes: CM240_RS02805 and CM240_RS06460 and CM240_RS10640

Alternate Carbon
1. S-adenosyl-L-methionine:(E)-prop-1-ene-1,2,3-tricarboxylate 2'-O-methyltransferase, EC 2.1.1.144
   S-Adenosyl-L-methionine + trans-Aconitate <-> S-Adenosyl-homocysteine + (E)-3-(Methoxycarbonyl)pent-2-enedioate  (cytosol)
   Genes: CM240_RS14025

Fatty acid activation
1. fatty-acid--CoA ligase (octadecenoate)
   ATP + CoA + octadecenoate -> PPi + AMP + Octadecenoyl-CoA  (cytosol)
   Genes: CM240_RS11135 and CM240_RS05080

L-leucine degradation I
1. 4-methyl-2-oxopentanoate:NAD+ oxidoreductase (CoA-mehtylpropanoylating), EC 1.2.1.25
   NAD + CoA + 4MOP -> NADH + CO2 + Isovaleryl-CoA  (cytosol)

Fatty acid synthesis
1. b-ketoacyl synthetase (n-C18:1)
   15 NADPH + Acetyl-CoA + 22 H+ + 8 Malonyl-CoA -> 7 H2O + 15 NADP + 9 CoA + 8 CO2 + octadecenoate  (cytosol)

L-lysine biosynthesis I
1. L-Aspartate-4-semialdehyde hydro-lyase (adding pyruvate and cyclizing), EC 4.2.1.52
   Pyruvate + L-Aspartate4-semialdehyde -> 2 H2O + H+ + Dihydrodipicolinate  (cytosol)

Teichoic acid biosynthesis
1. trans-hexaprenyltranstransferase, EC 2.5.1.-, 2.5.1.30
   Isopentenyldiphosphate + all-trans-Hexaprenyl diphosphate -> PPi + H+ + all-trans-Heptaprenyl diphosphate  (cytosol)

L-isoleucine degradation I
1. (S)-3-methyl-2-oxopentanoate:NAD+ 2-oxidoreductase (CoA-methylbutanoylating), EC 1.2.1.-, 1.2.1.25
   NAD + CoA + 3MOP -> NADH + CO2 + 2-Methylbutyryl-CoA  (cytosol)